One subsystem of Staphylococcus_aureus_subsp._aureus_MW2_SEED_model (yw595/SEED), a genome-scale metabolic model of Staphylococcus aureus subsp. aureus MW2: 19 reactions and 14 genes.

1. 5-methyltetrahydrofolate:NAD+ oxidoreductase, EC 1.5.1.20
   NAD + 5-Methyltetrahydrofolate ⇌ NADH + H+ + 5-10-Methylenetetrahydrofolate  (cytosol)
   Genes: peg.333

2. 5-methyltetrahydrofolate:NADP+ oxidoreductase, EC 1.5.1.20
   NADP + 5-Methyltetrahydrofolate ⇌ NADPH + H+ + 5-10-Methylenetetrahydrofolate  (cytosol)
   Genes: peg.333

3. L-Homoserine:NADP+ oxidoreductase, EC 1.1.1.3
   NADP + L-Homoserine ⇌ NADPH + H+ + L-Aspartate4-semialdehyde  (cytosol)
   Genes: peg.1215

4. serine O-acetyltransferase, EC 2.3.1.30
   Acetyl-CoA + L-Serine → CoA + O-Acetyl-L-serine  (cytosol)
   Genes: peg.2680

5. O3-Acetyl-L-serine acetate-lyase (adding hydrogen sulfide), EC 2.5.1.65
   H2S + O-Acetyl-L-serine → Acetate + H+ + L-Cysteine  (cytosol)
   Genes: peg.468

6. O-Acetyl-L-homoserine succinate-lyase (adding cysteine), EC 2.5.1.49
   L-Cysteine + O-Acetyl-L-homoserine ⇌ Acetate + Cystathionine  (cytosol)
   Genes: peg.335

7. cysteine synthase (Thiosulfate), EC 4.2.99.8
   H2S2O3 + O-Acetyl-L-serine + trdrd ⇌ Acetate + Sulfite + L-Cysteine + trdox  (cytosol)
   Genes: peg.468

8. L-Cysteine L-homocysteine-lyase (deaminating), EC 4.4.1.1
   H2O + L-Cysteine → NH3 + Pyruvate + H2S  (cytosol)
   Genes: peg.334

9. O-Succinyl-L-homoserine succinate-lyase (adding cysteine), EC 4.2.99.9
   Succinate + Cystathionine ⇌ L-Cysteine + O-Succinyl-L-homoserine  (cytosol)
   Genes: peg.335

10. O-Succinyl-L-homoserine succinate-lyase (adding cysteine), EC 2.5.1.48
   H2O + O-Succinyl-L-homoserine → NH3 + Succinate + H+ + 2-Oxobutyrate  (cytosol)
   Genes: peg.335

11. L-Cystathionine Lysteine-lyase (deaminating), EC 4.4.1.1
   H2O + Cystathionine → NH3 + L-Cysteine + 2-Oxobutyrate  (cytosol)
   Genes: peg.415

12. Cystathionine L-homocysteine-lyase (deaminating), EC 4.4.1.8
   H2O + Cystathionine → NH3 + Pyruvate + Homocysteine  (cytosol)
   Genes: peg.334

13. 5-Methyltetrahydropteroyltri-L-glutamate:L-homocysteine, EC 2.1.1.14
   Homocysteine + 5-Methyltetrahydropteroyltri-L-glutamate ⇌ L-Methionine + Tetrahydropteroyltri-L-glutamate  (cytosol)
   Genes: peg.332

14. ATP:L-methione S-adenosyltransferase, EC 2.5.1.6
   H2O + ATP + L-Methionine → Phosphate + PPi + S-Adenosyl-L-methionine  (cytosol)
   Genes: peg.1728

15. S-(5-deoxy-D-ribos-5-yl)-L-homocysteine homocysteine-lyase, EC 4.4.1.21
   S-Ribosylhomocysteine ⇌ Homocysteine + 4-5-dihydroxy-2-3-pentanedione  (cytosol)
   Genes: peg.2058

16. L-Serine hydro-lyase (adding homocysteine), EC 4.2.1.22
   L-Serine + Homocysteine ⇌ H2O + Cystathionine  (cytosol)
   Genes: peg.414

17. ATP:L-homoserine O-phosphotransferase, EC 2.7.1.39
   ATP + L-Homoserine ⇌ ADP + O-Phospho-L-homoserine  (cytosol)
   Genes: peg.1217

18. S-Adenosyl-L-homocysteine homocysteinylribohydrolase, EC 3.2.2.9
   H2O + S-Adenosyl-homocysteine ⇌ Adenine + S-Ribosylhomocysteine  (cytosol)
   Genes: peg.1550

19. Acetyl-CoA:L-homoserine O-acetyltransferase, EC 2.3.1.31
   Acetyl-CoA + L-Homoserine → CoA + O-Acetyl-L-homoserine  (cytosol)
   Genes: peg.12

Genes: peg.333, peg.332, peg.1215, peg.335, peg.2680, peg.415, peg.468, peg.1217, peg.334, peg.1550, peg.2058, peg.12, peg.1728, peg.414

Subsystem: Methionine Biosynthesis